One subsystem of 2702.181 (emmamglass/bacterialvaginosis_interactions), a genome-scale metabolic model of Gardnerella vaginalis: 3 reactions and 3 genes.
The model file names no subsystems; reactions are grouped by the subsystem or pathway that their identifiers have in BiGG, VMH, KEGG or MetaCyc, so a group may be only a fragment of its pathway.
Gene identifiers with a prefix, such as emt:CPZ25_004365, appear to be sequence matches in KEGG and can belong to other species.

reaction | equation | compartment | EC | gene rule | PMID
5,10-methylenetetrahydromethanopterin:glycine hydroxymethyltransferase | H4MPT + L-Serine <-> 5,10-Methylenetetrahydromethanopterin + H2O + Glycine | cytosol | 2.1.2.-, 2.1.2.1 | emt:CPZ25_004365 | -
Fructose-Bisphosphate Aldolase, Putative | Glycerone-phosphate + Glyceraldehyde3-phosphate <-> D-fructose-1,6-bisphosphate | cytosol | 4.1.2.13 | gva:HMPREF0424_0114 | -
carbon-monoxide,water:ferredoxin oxidoreductase | CO2 + 3 H+ + Reducedferredoxin <-> CO + H2O + Oxidizedferredoxin | cytosol | 1.2.7.4 | cthm:CFE_0172 | -

Subsystem: Methane metabolism